Histidine metabolism in Legionella longbeachae
Subsystem of 450.90 (emmamglass/PATHGENN), a genome-scale metabolic model of Legionella longbeachae. It holds 16 reactions and 17 genes.
The model file names no subsystems; reactions are grouped by the subsystem or pathway that their identifiers have in BiGG, VMH, KEGG or MetaCyc, so a group may be only a fragment of its pathway.
Identifiers like llo:LLO_1469 are KEGG genes, often of other species, which seem to stand in for this genome's matching genes.

reaction | equation | compartment | EC | gene rule | PMID
4,5-Dihydro-4-oxo-5-imidazolepropanoate hydro-lyase | 4-Imidazolone-5-propanoate <-> Urocanate + H2O | cytosol | 4.2.1.49 | llo:LLO_1469 | -
Phosphoribosyladenosine Triphosphate:Pyrophosphate Phosphoribosyltransferase | ATP + PRPP -> Phosphoribosyl-ATP + PPi + H+ | cytosol | 2.4.2.17 | llo:LLO_1304 | -
Phosphoribosyl-Atp Pyrophosphatase | H2O + Phosphoribosyl-ATP -> Phosphoribosyl-AMP + PPi + 2 H+ | cytosol | 3.6.1.31 | llo:LLO_1297 or vff:VITFI_CDS0187 | -
1-(5-phospho-D-ribosyl)-AMP 1,6-hydrolase | H2O + Phosphoribosyl-AMP <-> phosphoribosylformiminoaicar-phosphate | cytosol | 3.5.4.19 | llo:LLO_1297 or vff:VITFI_CDS0187 | -
1-(5-Phosphoribosyl)-5-[(5-Phosphoribosylamino)Methylideneamino]Imidazole-4-Carboxamide Ketol-Isomerase | phosphoribosylformiminoaicar-phosphate <-> phosphoribulosylformimino-AICAR-phosphate | cytosol | 5.3.1.16 | llo:LLO_1299 | -
GLUTAMIDOTRANS-RXN | phosphoribulosylformimino-AICAR-phosphate + L-Glutamine -> D-erythro-imidazol-glycerol-phosphate + AICAR + L-Glutamate + H+ | cytosol | 2.4.2.-, 4.1.3.-, 4.3.2.10 | llo:LLO_1300 or llo:LLO_1298 | -
5-Amino-2-oxopentanoate:2-oxoglutarate aminotransferase | imidazole acetol-phosphate + L-Glutamate <-> L-histidinol-phosphate + 2-Oxoglutarate | cytosol | 2.6.1.9 | llo:LLO_1302 or llo:LLO_1342 | -
HISTIDPHOS-RXN | H2O + L-histidinol-phosphate -> Phosphate + L-Histidinol | cytosol | 3.1.3.15 | llo:LLO_1301 | -
Histidinol dehydrogenase | L-Histidinol + NAD <-> NADH + H+ + L-Histidinal | cytosol | 1.1.1.23 | llo:LLO_1303 | -
Histidinal dehydrogenase | L-Histidinal + H2O + NAD <-> L-Histidine + NADH + 2 H+ | cytosol | 1.1.1.23 | llo:LLO_1303 | -
L-Histidine Ammonia-Lyase (Urocanate-Forming) | L-Histidine -> Urocanate + NH3 | cytosol | 4.3.1.3 | llo:LLO_1470 | -
S-adenosyl-L-methionine:L-histidine Nalpha-methyltransferase | 3 S-Adenosyl-L-methionine + L-Histidine <-> Hercynine + 3 S-Adenosyl-homocysteine + 3 H+ | cytosol | 2.1.1.44 | scl:sce7073 | -
N-Formimino-L-glutamate formiminohydrolase | Formamide + L-Glutamate -> N-Formimino-L-glutamate + H2O | cytosol | 3.5.3.8 | llo:LLO_0813 | -
D-erythro-1-(Imidazol-4-yl)glycerol 3-phosphate hydro-lyase | D-erythro-imidazol-glycerol-phosphate -> H2O + imidazole acetol-phosphate | cytosol | 4.2.1.19 | llo:LLO_1301 | -
4-imidazolone-5-propanoate amidohydrolase | H2O + 4-Imidazolone-5-propanoate -> N-Formimino-L-glutamate | cytosol | 3.5.2.7 | llo:LLO_0815 | -
Imidazole acetaldehyde:NAD+ oxidoreductase | Imidazole acetaldehyde + H2O + NAD <-> 4-Imidazoleacetate + NADH + 2 H+ | cytosol | 1.2.1.3 | llo:LLO_2332 or llo:LLO_2488 | -